Achromobacter xylosoxidans GCA_001299335.1 (cristalzucsd/Achromobacter_xylosoxidans): Alanine and Aspartate Metabolism
Organism: Achromobacter xylosoxidans
9 reactions and 8 genes.
The model file names no subsystems; reactions are grouped by the subsystem or pathway that their identifiers have in BiGG, VMH, KEGG or MetaCyc, so a group may be only a fragment of its pathway.

- L-Alanine <-> D-Alanine in the cytoplasm. Alanine racemase (EC 5.1.1.1), encoded by G_CUK12497__46__1 or G_CUJ94851__46__1.
- H2O + D-Alanine + Flavin adenine dinucleotide oxidized -> Flavin adenine dinucleotide reduced + Ammonium + Pyruvate in the cytoplasm. D-Amino acid dehydrogenase (EC 1.4.99.1), encoded by G_CUK08548__46__1.
- 2-Oxoglutarate + L-Alanine <-> L-Glutamate + Pyruvate in the cytoplasm. L-alanine transaminase (EC 2.6.1.2), encoded by G_CUJ86987__46__1.
- 2-Oxoglutarate + L-Aspartate <-> L-Glutamate + Oxaloacetate in the cytoplasm. Aspartate transaminase (EC 2.6.1.1), encoded by G_CUJ95956__46__1 or G_CUJ95956__46__1.
- H2O + L-Asparagine -> Ammonium + L-Aspartate in the periplasm. L-asparaginase (EC 3.5.1.38, 3.5.5.4, 3.5.1.1), encoded by G_CUK22469__46__1.
- L-Aspartate -> Ammonium + Fumarate in the cytoplasm. L-aspartase (EC 4.3.1.1), encoded by G_CUJ81080__46__1.
- H2O + L-Asparagine -> L-Aspartate + Ammonium in the cytoplasm. L-asparaginase (EC 3.5.1.38, 3.5.5.4, 3.5.1.1), encoded by G_CUK22469__46__1.
- L-Aspartate + Ammonium + ATP -> H+ + Diphosphate + AMP + L-Asparagine in the cytoplasm. Asparagine synthetase (EC 6.3.1.1, 6.3.5.4), encoded by G_CUJ91393__46__1.
- L-Aspartate + ATP + L-Glutamine + H2O -> H+ + Diphosphate + L-Glutamate + AMP + L-Asparagine in the cytoplasm. Asparagine synthase (glutamine-hydrolysing) (EC 6.3.5.4), encoded by G_CUJ91393__46__1.

Genes: G_CUK12497__46__1, G_CUJ94851__46__1, G_CUJ86987__46__1, G_CUJ95956__46__1, G_CUJ81080__46__1, G_CUK22469__46__1, G_CUJ91393__46__1, G_CUK08548__46__1